modelPP_PHO (edkerk/pcSecYeastSpecies): Transport (part 17 of 31)
Organism: Komagataella phaffii GS115
6212 reactions and 186 genes.
The model file names no subsystems; reactions are grouped by the subsystem or pathway that their identifiers have in BiGG, VMH, KEGG or MetaCyc, so a group may be only a fragment of its pathway.

- PAS_chr2-2_0431_subunit [nucleus] -> PAS_chr2-2_0431_subunit [cytoplasm]. export PAS_chr2-2_0431 subunit from n, no gene assigned.
- PAS_chr2-2_0431_subunit [nucleus] -> PAS_chr2-2_0431_subunit [cytoplasm]. export PAS_chr2-2_0431 subunit from n, no gene assigned.
- PAS_chr2-2_0434_peptide [cytoplasm] -> PAS_chr2-2_0434_peptide [nucleus]. Importing PAS_chr2-2_0434 into n, no gene assigned.
- PAS_chr2-2_0434_subunit [nucleus] -> PAS_chr2-2_0434_subunit [cytoplasm]. export PAS_chr2-2_0434 subunit from n, no gene assigned.
- PAS_chr2-2_0434_subunit [nucleus] -> PAS_chr2-2_0434_subunit [cytoplasm]. export PAS_chr2-2_0434 subunit from n, no gene assigned.
- PAS_chr2-2_0462_peptide [cytoplasm] -> PAS_chr2-2_0462_peptide [mitochondrion]. Importing PAS_chr2-2_0462 into m, no gene assigned.
- PAS_chr2-2_0462_subunit [mitochondrion] -> PAS_chr2-2_0462_subunit [cytoplasm]. export PAS_chr2-2_0462 subunit from m, no gene assigned.
- PAS_chr2-2_0462_subunit [mitochondrion] -> PAS_chr2-2_0462_subunit [cytoplasm]. export PAS_chr2-2_0462 subunit from m, no gene assigned.
- H2O [cytoplasm] + PAS_chr2-2_0481_translocate_3 [cytoplasm] -> PAS_chr2-2_0481 [endoplasmic reticulum] + PAS_chr2-2_0481_sp [endoplasmic reticulum]. PAS_chr2-2_0481 Signal peptidase, no gene assigned.
- PAS_chr2-2_0481_sp [endoplasmic reticulum] -> PAS_chr2-2_0481_sp [cytoplasm]. PAS_chr2-2_0481_export sp to cytosol, no gene assigned.
- 8 Ubiquitin_for_Transfer [cytoplasm] + PAS_chr2-2_0481_OG_M1_M9_misf_G5 [endoplasmic reticulum] -> 8 Ubiquitin [cytoplasm] + PAS_chr2-2_0481_OG_M1_M9_misf_G6 [cytoplasm]. PAS_chr2-2_0481_OG_M1_M9_Survaliancecplx formation of misfoled protein_Yos9p_Hrd1p_Hrd3p, no gene assigned.
- PAS_chr2-2_0481_OG_M1_M9_misf_G6 [cytoplasm] -> 6 N-Acetyl-D-glucosamine 1-phosphate [cytoplasm] + 22 D-Mannose [endoplasmic reticulum] + PAS_chr2-2_0481_misfolding [cytoplasm]. PAS chr2-2 0481 OG M1 M9 ERAD sec Dsk2p Rad23p Png1p Uba1p complex, no gene assigned.
- PAS_chr2-2_0481_OG_M1_M8_COP_coated [endoplasmic reticulum] -> PAS_chr2-2_0481_OG_M1_M8_COP_coated [cytoplasm]. PAS_chr2-2_0481_OG_M1_M8_COPII_common_ERGLA_Sec12p_Sar1p_Sec23p_Sec24p_Erv29p COPII formation, no gene assigned.
- H2O [cytoplasm] + GTP [cytoplasm] + PAS_chr2-2_0481_OG_M1_M8_COP_coated [cytoplasm] -> H+ [cytoplasm] + Phosphate [cytoplasm] + GDP [cytoplasm] + PAS_chr2-2_0481_OG_M1_M8 [Golgi]. PAS_chr2-2_0481_OG_M1_M8_COPII_common_ERGLA_Ypt1p_Uso1p_Bet3p_Bet5p_Trs20p_Trs23p_Trs31p_Trs33p COPII fusion, no gene assigned.
- H2O [cytoplasm] + GTP [cytoplasm] + PAS_chr2-2_0481_OG_M1_M8_GNG_G4_GOG_G1_mature [Golgi] -> H+ [cytoplasm] + Phosphate [cytoplasm] + GDP [cytoplasm] + PAS_chr2-2_0481_OG_M1_M8_GNG_G4_GOG_G1_mature [cell envelope]. PAS chr2-2 0481 OG M1 M8 GNG G4 GOG G1 mature HDSVI Arf1p Pep12p Swa2p Chc1p Clc1p Apl4p Apl2p Apm1p Aps1p, no gene assigned.
- H2O [cytoplasm] + GTP [cytoplasm] + PAS_chr2-2_0481_OG_M1_M8_GNG_G4_GOG_G1_mature [cell envelope] -> H+ [cytoplasm] + Phosphate [cytoplasm] + GDP [cytoplasm] + PAS_chr2-2_0481_folding [extracellular]. PAS chr2-2 0481 OG M1 M8 GNG G4 GOG G1 mature HDSVII Vps1p Chc1p Clc1p, no gene assigned.
- PAS_chr2-2_0481_folding [extracellular] -> ASNNe_no_1_fwd_complex [cytoplasm]. ASNNe_no_1_fwd_complex_formation, no gene assigned.
- PAS_chr2-2_0481_folding [extracellular] -> ASNN_no_2_fwd_complex [cytoplasm]. ASNN_no_2_fwd_complex_formation, no gene assigned.
- PAS_chr2-2_0492_peptide [cytoplasm] -> PAS_chr2-2_0492_peptide [mitochondrion]. Importing PAS_chr2-2_0492 into m, no gene assigned.
- PAS_chr2-2_0492_subunit [mitochondrion] -> PAS_chr2-2_0492_subunit [cytoplasm]. export PAS_chr2-2_0492 subunit from m, no gene assigned.
- PAS_chr2-2_0492_subunit [mitochondrion] -> PAS_chr2-2_0492_subunit [cytoplasm]. export PAS_chr2-2_0492 subunit from m, no gene assigned.
- PAS_chr2-2_0494_peptide [cytoplasm] -> PAS_chr2-2_0494_peptide [nucleus]. Importing PAS_chr2-2_0494 into n, no gene assigned.
- PAS_chr2-2_0494_subunit [nucleus] -> PAS_chr2-2_0494_subunit [cytoplasm]. export PAS_chr2-2_0494 subunit from n, no gene assigned.
- PAS_chr2-2_0494_subunit [nucleus] -> PAS_chr2-2_0494_subunit [cytoplasm]. export PAS_chr2-2_0494 subunit from n, no gene assigned.
- PAS_chr2-2_0496_peptide [cytoplasm] -> PAS_chr2-2_0496_peptide [mitochondrion]. Importing PAS_chr2-2_0496 into m, no gene assigned.
- PAS_chr2-2_0496_subunit [mitochondrion] -> PAS_chr2-2_0496_subunit [cytoplasm]. export PAS_chr2-2_0496 subunit from m, no gene assigned.
- PAS_chr2-2_0496_subunit [mitochondrion] -> PAS_chr2-2_0496_subunit [cytoplasm]. export PAS_chr2-2_0496 subunit from m, no gene assigned.
- 14 H2O [cytoplasm] + 14 ATP [cytoplasm] + PAS_chr3_0018_translocate_3 [cytoplasm] -> 14 H+ [cytoplasm] + 14 Phosphate [cytoplasm] + 14 ADP [cytoplasm] + PAS_chr3_0018 [endoplasmic reticulum]. PAS_chr3_0018_Post_translation_PSTA_sec_BIP_NEFS_complex, no gene assigned.
- H2O [cytoplasm] + PAS_chr3_0018_translocate_3 [cytoplasm] -> PAS_chr3_0018 [endoplasmic reticulum] + PAS_chr3_0018_sp [endoplasmic reticulum]. PAS_chr3_0018_Signal peptidase, no gene assigned.
- PAS_chr3_0018_sp [endoplasmic reticulum] -> PAS_chr3_0018_sp [cytoplasm]. PAS_chr3_0018_export sp to cytosol, no gene assigned.
- 8 Ubiquitin_for_Transfer [cytoplasm] + PAS_chr3_0018_OG_M1_M9_misf_G5 [endoplasmic reticulum] -> 8 Ubiquitin [cytoplasm] + PAS_chr3_0018_OG_M1_M9_misf_G6 [cytoplasm]. PAS_chr3_0018_OG_M1_M9_Survaliancecplx formation of misfoled protein_Yos9p_Hrd1p_Hrd3p, no gene assigned.
- PAS_chr3_0018_OG_M1_M9_misf_G6 [cytoplasm] -> 2 N-Acetyl-D-glucosamine 1-phosphate [cytoplasm] + 10 D-Mannose [endoplasmic reticulum] + PAS_chr3_0018_misfolding [cytoplasm]. PAS chr3 0018 OG M1 M9 ERAD sec Dsk2p Rad23p Png1p Uba1p complex, no gene assigned.
- PAS_chr3_0018_OG_M1_M8_COP_coated [endoplasmic reticulum] -> PAS_chr3_0018_OG_M1_M8_COP_coated [cytoplasm]. PAS_chr3_0018_OG_M1_M8_COPII_common_ERGLA_Sec12p_Sar1p_Sec23p_Sec24p_Erv29p COPII formation, no gene assigned.
- H2O [cytoplasm] + GTP [cytoplasm] + PAS_chr3_0018_OG_M1_M8_COP_coated [cytoplasm] -> H+ [cytoplasm] + Phosphate [cytoplasm] + GDP [cytoplasm] + PAS_chr3_0018_OG_M1_M8 [Golgi]. PAS_chr3_0018_OG_M1_M8_COPII_common_ERGLA_Ypt1p_Uso1p_bug1p_Bet3p_Bet5p_Trs20p_Trs23p_Trs31p_Trs33p COPII fusion, no gene assigned.
- H2O [cytoplasm] + GTP [cytoplasm] + PAS_chr3_0018_OG_M1_M8_GNG_G4_GOG_G1_mature [Golgi] -> H+ [cytoplasm] + Phosphate [cytoplasm] + GDP [cytoplasm] + PAS_chr3_0018_folding [cell envelope]. PAS chr3 0018 OG M1 M8 GNG G4 GOG G1 mature LDSV Arf1p Sec3p Sec5p Sec6p Sec8p Sec10p Sec15p Exo70p Exo84p Sec4p Chc1p Clc1p, no gene assigned.
- PAS_chr3_0018_folding [cell envelope] -> METt2r_no_6_fwd_complex [cytoplasm]. METt2r_no_6_fwd_complex_formation, no gene assigned.
- PAS_chr3_0018_folding [cell envelope] -> METt2r_no_6_rvs_complex [cytoplasm]. METt2r_no_6_rvs_complex_formation, no gene assigned.
- 15 H2O [cytoplasm] + 15 ATP [cytoplasm] + PAS_chr3_0022_translocate_3 [cytoplasm] -> 15 H+ [cytoplasm] + 15 Phosphate [cytoplasm] + 15 ADP [cytoplasm] + PAS_chr3_0022 [endoplasmic reticulum]. PAS_chr3_0022_Post_translation_PSTA_sec_BIP_NEFS_complex, no gene assigned.
- H2O [cytoplasm] + PAS_chr3_0022_translocate_3 [cytoplasm] -> PAS_chr3_0022 [endoplasmic reticulum] + PAS_chr3_0022_sp [endoplasmic reticulum]. PAS_chr3_0022_Signal peptidase, no gene assigned.
- PAS_chr3_0022_sp [endoplasmic reticulum] -> PAS_chr3_0022_sp [cytoplasm]. PAS_chr3_0022_export sp to cytosol, no gene assigned.
- 8 Ubiquitin_for_Transfer [cytoplasm] + PAS_chr3_0022_OG_M1_M9_misf_G5 [endoplasmic reticulum] -> 8 Ubiquitin [cytoplasm] + PAS_chr3_0022_OG_M1_M9_misf_G6 [cytoplasm]. PAS_chr3_0022_OG_M1_M9_Survaliancecplx formation of misfoled protein_Yos9p_Hrd1p_Hrd3p, no gene assigned.
- PAS_chr3_0022_OG_M1_M9_misf_G6 [cytoplasm] -> 4 N-Acetyl-D-glucosamine 1-phosphate [cytoplasm] + 15 D-Mannose [endoplasmic reticulum] + PAS_chr3_0022_misfolding [cytoplasm]. PAS chr3 0022 OG M1 M9 ERAD sec Dsk2p Rad23p Png1p Uba1p complex, no gene assigned.
- PAS_chr3_0022_OG_M1_M8_COP_coated [endoplasmic reticulum] -> PAS_chr3_0022_OG_M1_M8_COP_coated [cytoplasm]. PAS_chr3_0022_OG_M1_M8_COPII_common_ERGLA_Sec12p_Sar1p_Sec23p_Sec24p_Erv29p COPII formation, no gene assigned.
- H2O [cytoplasm] + GTP [cytoplasm] + PAS_chr3_0022_OG_M1_M8_COP_coated [cytoplasm] -> H+ [cytoplasm] + Phosphate [cytoplasm] + GDP [cytoplasm] + PAS_chr3_0022_OG_M1_M8 [Golgi]. PAS_chr3_0022_OG_M1_M8_COPII_common_ERGLA_Ypt1p_Uso1p_bug1p_Bet3p_Bet5p_Trs20p_Trs23p_Trs31p_Trs33p COPII fusion, no gene assigned.
- H2O [cytoplasm] + GTP [cytoplasm] + PAS_chr3_0022_OG_M1_M8_GNG_G4_GOG_G1_mature [Golgi] -> H+ [cytoplasm] + Phosphate [cytoplasm] + GDP [cytoplasm] + PAS_chr3_0022_folding [cell envelope]. PAS chr3 0022 OG M1 M8 GNG G4 GOG G1 mature LDSV Arf1p Sec3p Sec5p Sec6p Sec8p Sec10p Sec15p Exo70p Exo84p Sec4p Chc1p Clc1p, no gene assigned.
- PAS_chr3_0022_folding [cell envelope] -> URAt2_no_1_fwd_complex [cytoplasm]. URAt2_no_1_fwd_complex_formation, no gene assigned.
- PAS_chr3_0022_folding [cell envelope] -> URIt2_no_2_fwd_complex [cytoplasm]. URIt2_no_2_fwd_complex_formation, no gene assigned.
- PAS_chr3_0022_folding [cell envelope] -> ALLTNti_no_3_fwd_complex [cytoplasm]. ALLTNti_no_3_fwd_complex_formation, no gene assigned.
- 17 H2O [cytoplasm] + 17 ATP [cytoplasm] + PAS_chr3_0024_translocate_3 [cytoplasm] -> 17 H+ [cytoplasm] + 17 Phosphate [cytoplasm] + 17 ADP [cytoplasm] + PAS_chr3_0024 [endoplasmic reticulum]. PAS_chr3_0024_Post_translation_PSTA_sec_BIP_NEFS_complex, no gene assigned.
- H2O [cytoplasm] + PAS_chr3_0024_translocate_3 [cytoplasm] -> PAS_chr3_0024 [endoplasmic reticulum] + PAS_chr3_0024_sp [endoplasmic reticulum]. PAS_chr3_0024_Signal peptidase, no gene assigned.
- PAS_chr3_0024_sp [endoplasmic reticulum] -> PAS_chr3_0024_sp [cytoplasm]. PAS_chr3_0024_export sp to cytosol, no gene assigned.
- 8 Ubiquitin_for_Transfer [cytoplasm] + PAS_chr3_0024_M9_misf_G5 [endoplasmic reticulum] -> 8 Ubiquitin [cytoplasm] + PAS_chr3_0024_M9_misf_G6 [cytoplasm]. PAS_chr3_0024_M9_Survaliancecplx formation of misfoled protein_Yos9p_Hrd1p_Hrd3p, no gene assigned.
- PAS_chr3_0024_M9_misf_G6 [cytoplasm] -> 4 N-Acetyl-D-glucosamine 1-phosphate [cytoplasm] + 14 D-Mannose [endoplasmic reticulum] + PAS_chr3_0024_misfolding [cytoplasm]. PAS chr3 0024 M9 ERAD sec Dsk2p Rad23p Png1p Uba1p complex, no gene assigned.
- PAS_chr3_0024_M8_COP_coated [endoplasmic reticulum] -> PAS_chr3_0024_M8_COP_coated [cytoplasm]. PAS_chr3_0024_M8_COPII_common_ERGLA_Sec12p_Sar1p_Sec23p_Sec24p_Erv29p COPII formation, no gene assigned.
- H2O [cytoplasm] + GTP [cytoplasm] + PAS_chr3_0024_M8_COP_coated [cytoplasm] -> H+ [cytoplasm] + Phosphate [cytoplasm] + GDP [cytoplasm] + PAS_chr3_0024_M8 [Golgi]. PAS_chr3_0024_M8_COPII_common_ERGLA_Ypt1p_Uso1p_bug1p_Bet3p_Bet5p_Trs20p_Trs23p_Trs31p_Trs33p COPII fusion, no gene assigned.
- H2O [cytoplasm] + GTP [cytoplasm] + PAS_chr3_0024_M8_GNG_G4_mature [Golgi] -> H+ [cytoplasm] + Phosphate [cytoplasm] + GDP [cytoplasm] + PAS_chr3_0024_folding [cell envelope]. PAS chr3 0024 M8 GNG G4 mature LDSV Arf1p Sec3p Sec5p Sec6p Sec8p Sec10p Sec15p Exo70p Exo84p Sec4p Chc1p Clc1p, no gene assigned.
- PAS_chr3_0024_folding [cell envelope] -> UREAt_no_2_fwd_complex [cytoplasm]. UREAt_no_2_fwd_complex_formation, no gene assigned.
- 7 H2O [cytoplasm] + 7 ATP [cytoplasm] + PAS_chr3_0036_translocate_3 [cytoplasm] -> 7 H+ [cytoplasm] + 7 Phosphate [cytoplasm] + 7 ADP [cytoplasm] + PAS_chr3_0036 [endoplasmic reticulum]. PAS_chr3_0036_Post_translation_PSTA_sec_BIP_NEFS_complex, no gene assigned.
- H2O [cytoplasm] + PAS_chr3_0036_translocate_3 [cytoplasm] -> PAS_chr3_0036 [endoplasmic reticulum] + PAS_chr3_0036_sp [endoplasmic reticulum]. PAS_chr3_0036_Signal peptidase, no gene assigned.
- PAS_chr3_0036_sp [endoplasmic reticulum] -> PAS_chr3_0036_sp [cytoplasm]. PAS_chr3_0036_export sp to cytosol, no gene assigned.
- 8 Ubiquitin_for_Transfer [cytoplasm] + PAS_chr3_0036_M9_misf_G5 [endoplasmic reticulum] -> 8 Ubiquitin [cytoplasm] + PAS_chr3_0036_M9_misf_G6 [cytoplasm]. PAS_chr3_0036_M9_Survaliancecplx formation of misfoled protein_Yos9p_Hrd1p_Hrd3p, no gene assigned.
- PAS_chr3_0036_M9_misf_G6 [cytoplasm] -> 4 N-Acetyl-D-glucosamine 1-phosphate [cytoplasm] + 14 D-Mannose [endoplasmic reticulum] + PAS_chr3_0036_misfolding [cytoplasm]. PAS chr3 0036 M9 ERAD sec Dsk2p Rad23p Png1p Uba1p complex, no gene assigned.
- PAS_chr3_0036_M8_COP_coated [endoplasmic reticulum] -> PAS_chr3_0036_M8_COP_coated [cytoplasm]. PAS_chr3_0036_M8_COPII_common_ERGLA_Sec12p_Sar1p_Sec23p_Sec24p_Erv29p COPII formation, no gene assigned.
- H2O [cytoplasm] + GTP [cytoplasm] + PAS_chr3_0036_M8_COP_coated [cytoplasm] -> H+ [cytoplasm] + Phosphate [cytoplasm] + GDP [cytoplasm] + PAS_chr3_0036_M8 [Golgi]. PAS_chr3_0036_M8_COPII_common_ERGLA_Ypt1p_Uso1p_Bet3p_Bet5p_Trs20p_Trs23p_Trs31p_Trs33p COPII fusion, no gene assigned.
- PAS_chr3_0036_M8_GNG_G4_mature [Golgi] -> PAS_chr3_0036_folding [mitochondrion]. PAS chr3 0036 M8 GNG G4 mature transportFromGolgiToOthercompartment, no gene assigned.
- PAS_chr3_0036_folding [mitochondrion] -> AMETtm_no_1_fwd_complex [cytoplasm]. AMETtm_no_1_fwd_complex_formation, no gene assigned.
- PAS_chr3_0036_folding [mitochondrion] -> AMETtm_no_1_rvs_complex [cytoplasm]. AMETtm_no_1_rvs_complex_formation, no gene assigned.
- PAS_chr3_0037_peptide [cytoplasm] -> PAS_chr3_0037_peptide [mitochondrion]. Importing PAS_chr3_0037 into m, no gene assigned.
- PAS_chr3_0037_subunit [mitochondrion] -> PAS_chr3_0037_subunit [cytoplasm]. export PAS_chr3_0037 subunit from m, no gene assigned.
- 7 H2O [cytoplasm] + 7 ATP [cytoplasm] + PAS_chr3_0040_translocate_3 [cytoplasm] -> 7 H+ [cytoplasm] + 7 Phosphate [cytoplasm] + 7 ADP [cytoplasm] + PAS_chr3_0040 [endoplasmic reticulum]. PAS_chr3_0040_Post_translation_PSTA_sec_BIP_NEFS_complex, no gene assigned.
- H2O [cytoplasm] + PAS_chr3_0040_translocate_3 [cytoplasm] -> PAS_chr3_0040 [endoplasmic reticulum] + PAS_chr3_0040_sp [endoplasmic reticulum]. PAS_chr3_0040_Signal peptidase, no gene assigned.
- PAS_chr3_0040_sp [endoplasmic reticulum] -> PAS_chr3_0040_sp [cytoplasm]. PAS_chr3_0040_export sp to cytosol, no gene assigned.
- 8 Ubiquitin_for_Transfer [cytoplasm] + PAS_chr3_0040_misf_G5 [endoplasmic reticulum] -> 8 Ubiquitin [cytoplasm] + PAS_chr3_0040_misf_G6 [cytoplasm]. PAS_chr3_0040_Survaliancecplx formation of misfoled protein_Yos9p_Hrd1p_Hrd3p, no gene assigned.
- PAS_chr3_0040_COP_coated [endoplasmic reticulum] -> PAS_chr3_0040_COP_coated [cytoplasm]. PAS_chr3_0040_COPII_common_ERGLA_Sec12p_Sar1p_Sec23p_Sec24p_Erv29p COPII formation, no gene assigned.
- H2O [cytoplasm] + GTP [cytoplasm] + PAS_chr3_0040_COP_coated [cytoplasm] -> H+ [cytoplasm] + Phosphate [cytoplasm] + GDP [cytoplasm] + PAS_chr3_0040 [Golgi]. PAS_chr3_0040_COPII_common_ERGLA_Ypt1p_Uso1p_Bet3p_Bet5p_Trs20p_Trs23p_Trs31p_Trs33p COPII fusion, no gene assigned.
- PAS_chr3_0040_mature [Golgi] -> PAS_chr3_0040_folding [mitochondrion]. PAS chr3 0040 mature transportFromGolgiToOthercompartment, no gene assigned.
- PAS_chr3_0040_folding [mitochondrion] -> OXO2Ctm_no_1_fwd_complex [cytoplasm]. OXO2Ctm_no_1_fwd_complex_formation, no gene assigned.
- PAS_chr3_0040_folding [mitochondrion] -> OXO2Ctm_no_1_rvs_complex [cytoplasm]. OXO2Ctm_no_1_rvs_complex_formation, no gene assigned.
- PAS_chr3_0040_folding [mitochondrion] -> 2OXOADPTm_no_1_fwd_complex [cytoplasm]. 2OXOADPTm_no_1_fwd_complex_formation, no gene assigned.
- PAS_chr3_0040_folding [mitochondrion] -> 2OXOADPTm_no_1_rvs_complex [cytoplasm]. 2OXOADPTm_no_1_rvs_complex_formation, no gene assigned.
- PAS_chr3_0040_folding [mitochondrion] -> AKGMALtm_no_1_fwd_complex [cytoplasm]. AKGMALtm_no_1_fwd_complex_formation, no gene assigned.
- 8 H2O [cytoplasm] + 8 ATP [cytoplasm] + PAS_chr3_0053_translocate_3 [cytoplasm] -> 8 H+ [cytoplasm] + 8 Phosphate [cytoplasm] + 8 ADP [cytoplasm] + PAS_chr3_0053 [endoplasmic reticulum]. PAS_chr3_0053_Post_translation_PSTA_sec_BIP_NEFS_complex, no gene assigned.
- H2O [cytoplasm] + PAS_chr3_0053_translocate_3 [cytoplasm] -> PAS_chr3_0053 [endoplasmic reticulum] + PAS_chr3_0053_sp [endoplasmic reticulum]. PAS_chr3_0053_Signal peptidase, no gene assigned.
- PAS_chr3_0053_sp [endoplasmic reticulum] -> PAS_chr3_0053_sp [cytoplasm]. PAS_chr3_0053_export sp to cytosol, no gene assigned.
- 8 Ubiquitin_for_Transfer [cytoplasm] + PAS_chr3_0053_OG_M1_M9_misf_G5 [endoplasmic reticulum] -> 8 Ubiquitin [cytoplasm] + PAS_chr3_0053_OG_M1_M9_misf_G6 [cytoplasm]. PAS_chr3_0053_OG_M1_M9_Survaliancecplx formation of misfoled protein_Yos9p_Hrd1p_Hrd3p, no gene assigned.
- PAS_chr3_0053_OG_M1_M9_misf_G6 [cytoplasm] -> 2 N-Acetyl-D-glucosamine 1-phosphate [cytoplasm] + 8 D-Mannose [endoplasmic reticulum] + PAS_chr3_0053_misfolding [cytoplasm]. PAS chr3 0053 OG M1 M9 ERAD sec Dsk2p Rad23p Png1p Uba1p complex, no gene assigned.
- PAS_chr3_0053_OG_M1_M8_COP_coated [endoplasmic reticulum] -> PAS_chr3_0053_OG_M1_M8_COP_coated [cytoplasm]. PAS_chr3_0053_OG_M1_M8_COPII_common_ERGLA_Sec12p_Sar1p_Sec23p_Sec24p_Erv29p COPII formation, no gene assigned.
- H2O [cytoplasm] + GTP [cytoplasm] + PAS_chr3_0053_OG_M1_M8_COP_coated [cytoplasm] -> H+ [cytoplasm] + Phosphate [cytoplasm] + GDP [cytoplasm] + PAS_chr3_0053_OG_M1_M8 [Golgi]. PAS_chr3_0053_OG_M1_M8_COPII_common_ERGLA_Ypt1p_Uso1p_Bet3p_Bet5p_Trs20p_Trs23p_Trs31p_Trs33p COPII fusion, no gene assigned.
- 2 H2O [cytoplasm] + 2 GTP [cytoplasm] + PAS_chr3_0053_OG_M1_M8_GNG_G4_GOG_G1_mature [Golgi] -> 2 H+ [cytoplasm] + 2 Phosphate [cytoplasm] + 2 GDP [cytoplasm] + PAS_chr3_0053_OG_M1_M8_GNG_G4_GOG_G1_mature_COPI_G1 [cytoplasm]. PAS chr3 0053 OG M1 M8 GNG G4 GOG G1 mature GLER COPI formation Arf1p Gea2p Rer1p Erd2p Cop1p Sec26p Sec27p Sec21p Ret2p Sec28p Ret3p, no gene assigned.
- PAS_chr3_0053_OG_M1_M8_GNG_G4_GOG_G1_mature_COPI_G1 [cytoplasm] -> PAS_chr3_0053_mature [endoplasmic reticulum]. PAS chr3 0053 OG M1 M8 GNG G4 GOG G1 mature GLER COPI uncoating and fission Rer1p Ret2p Cop1p Sec27p Sec21p Bet1p, no gene assigned.
- PAS_chr3_0058_peptide [cytoplasm] -> PAS_chr3_0058_peptide [mitochondrion]. Importing PAS_chr3_0058 into m, no gene assigned.
- PAS_chr3_0058_subunit [mitochondrion] -> PAS_chr3_0058_subunit [cytoplasm]. export PAS_chr3_0058 subunit from m, no gene assigned.
- PAS_chr3_0059_peptide [cytoplasm] -> PAS_chr3_0059_peptide [mitochondrion]. Importing PAS_chr3_0059 into m, no gene assigned.
- PAS_chr3_0059_subunit [mitochondrion] -> PAS_chr3_0059_subunit [cytoplasm]. export PAS_chr3_0059 subunit from m, no gene assigned.
- PAS_chr3_0069_peptide [cytoplasm] -> PAS_chr3_0069_peptide [mitochondrion]. Importing PAS_chr3_0069 into m, no gene assigned.
- PAS_chr3_0069_subunit [mitochondrion] -> PAS_chr3_0069_subunit [cytoplasm]. export PAS_chr3_0069 subunit from m, no gene assigned.
- 7 H2O [cytoplasm] + 7 ATP [cytoplasm] + PAS_chr3_0072_translocate_3 [cytoplasm] -> 7 H+ [cytoplasm] + 7 Phosphate [cytoplasm] + 7 ADP [cytoplasm] + PAS_chr3_0072 [endoplasmic reticulum]. PAS_chr3_0072_Post_translation_PSTA_sec_BIP_NEFS_complex, no gene assigned.
- H2O [cytoplasm] + PAS_chr3_0072_translocate_3 [cytoplasm] -> PAS_chr3_0072 [endoplasmic reticulum] + PAS_chr3_0072_sp [endoplasmic reticulum]. PAS_chr3_0072_Signal peptidase, no gene assigned.
- PAS_chr3_0072_sp [endoplasmic reticulum] -> PAS_chr3_0072_sp [cytoplasm]. PAS_chr3_0072_export sp to cytosol, no gene assigned.
- 8 Ubiquitin_for_Transfer [cytoplasm] + PAS_chr3_0072_misf_G5 [endoplasmic reticulum] -> 8 Ubiquitin [cytoplasm] + PAS_chr3_0072_misf_G6 [cytoplasm]. PAS_chr3_0072_ERADM_sec_Sbh1p_Sss1p_Ssh1p_Cdc48p_Ubx2p_Ufd1p_Npl4p_complex, no gene assigned.
- PAS_chr3_0072_COP_coated [endoplasmic reticulum] -> PAS_chr3_0072_COP_coated [cytoplasm]. PAS_chr3_0072_COPII_common_ERGLA_Sec12p_Sar1p_Sec23p_Sec24p_Erv29p COPII formation, no gene assigned.
- H2O [cytoplasm] + GTP [cytoplasm] + PAS_chr3_0072_COP_coated [cytoplasm] -> H+ [cytoplasm] + Phosphate [cytoplasm] + GDP [cytoplasm] + PAS_chr3_0072 [Golgi]. PAS_chr3_0072_COPII_common_ERGLA_Ypt1p_Uso1p_bug1p_Bet3p_Bet5p_Trs20p_Trs23p_Trs31p_Trs33p COPII fusion, no gene assigned.
- 2 H2O [cytoplasm] + 2 GTP [cytoplasm] + PAS_chr3_0072_mature [Golgi] -> 2 H+ [cytoplasm] + 2 Phosphate [cytoplasm] + 2 GDP [cytoplasm] + PAS_chr3_0072_mature_COPI_G1 [cytoplasm]. PAS chr3 0072 mature GLER COPI formation Arf1p Gea2p Rer1p Erd2p Cop1p Sec26p Sec27p Sec21p Ret2p Sec28p Ret3p, no gene assigned.
- PAS_chr3_0072_mature_COPI_G1 [cytoplasm] -> PAS_chr3_0072_mature [endoplasmic reticulum]. PAS chr3 0072 mature GLER COPI uncoating and fission Rer1p Ret2p Cop1p Sec27p Sec21p Bet1p, no gene assigned.
- PAS_chr3_0072_mature [endoplasmic reticulum] -> PAS_chr3_0072_folding [endoplasmic reticulum membrane]. PAS_chr3_0072_mature_GLER3_final demand, no gene assigned.
- PAS_chr3_0072_folding [endoplasmic reticulum membrane] -> DAGPYPer_PP_no_1_fwd_complex [cytoplasm]. DAGPYPer_PP_no_1_fwd_complex_formation, no gene assigned.
- 18 H2O [cytoplasm] + 18 ATP [cytoplasm] + PAS_chr3_0073_translocate_3 [cytoplasm] -> 18 H+ [cytoplasm] + 18 Phosphate [cytoplasm] + 18 ADP [cytoplasm] + PAS_chr3_0073 [endoplasmic reticulum]. PAS_chr3_0073_Post_translation_PSTA_sec_BIP_NEFS_complex, no gene assigned.
- H2O [cytoplasm] + PAS_chr3_0073_translocate_3 [cytoplasm] -> PAS_chr3_0073 [endoplasmic reticulum] + PAS_chr3_0073_sp [endoplasmic reticulum]. PAS_chr3_0073_Signal peptidase, no gene assigned.
- PAS_chr3_0073_sp [endoplasmic reticulum] -> PAS_chr3_0073_sp [cytoplasm]. PAS_chr3_0073_export sp to cytosol, no gene assigned.
- 8 Ubiquitin_for_Transfer [cytoplasm] + PAS_chr3_0073_OG_M1_misf_G5 [endoplasmic reticulum] -> 8 Ubiquitin [cytoplasm] + PAS_chr3_0073_OG_M1_misf_G6 [cytoplasm]. PAS chr3 0073 OG M1 ERADM sec Sbh1p Sss1p Ssh1p Cdc48p Ubx2p Ufd1p Npl4p complex, no gene assigned.
- PAS_chr3_0073_OG_M1_misf_G6 [cytoplasm] -> D-Mannose [endoplasmic reticulum] + PAS_chr3_0073_misfolding [cytoplasm]. PAS chr3 0073 OG M1 ERAD sec Dsk2p Rad23p Png1p Uba1p complex, no gene assigned.
- PAS_chr3_0073_OG_M1_COP_coated [endoplasmic reticulum] -> PAS_chr3_0073_OG_M1_COP_coated [cytoplasm]. PAS_chr3_0073_OG_M1_COPII_common_ERGLA_Sec12p_Sar1p_Sec23p_Sec24p_Erv29p COPII formation, no gene assigned.
- H2O [cytoplasm] + GTP [cytoplasm] + PAS_chr3_0073_OG_M1_COP_coated [cytoplasm] -> H+ [cytoplasm] + Phosphate [cytoplasm] + GDP [cytoplasm] + PAS_chr3_0073_OG_M1 [Golgi]. PAS_chr3_0073_OG_M1_COPII_common_ERGLA_Ypt1p_Uso1p_bug1p_Bet3p_Bet5p_Trs20p_Trs23p_Trs31p_Trs33p COPII fusion, no gene assigned.
- 2 H2O [cytoplasm] + 2 GTP [cytoplasm] + PAS_chr3_0073_OG_M1_GOG_G1_mature [Golgi] -> 2 H+ [cytoplasm] + 2 Phosphate [cytoplasm] + 2 GDP [cytoplasm] + PAS_chr3_0073_OG_M1_GOG_G1_mature_COPI_G1 [cytoplasm]. PAS chr3 0073 OG M1 GOG G1 mature GLER COPI formation Arf1p Gea2p Rer1p Erd2p Cop1p Sec26p Sec27p Sec21p Ret2p Sec28p Ret3p, no gene assigned.
- PAS_chr3_0073_OG_M1_GOG_G1_mature_COPI_G1 [cytoplasm] -> PAS_chr3_0073_mature [endoplasmic reticulum]. PAS chr3 0073 OG M1 GOG G1 mature GLER COPI uncoating and fission Rer1p Ret2p Cop1p Sec27p Sec21p Bet1p, no gene assigned.
- PAS_chr3_0073_mature [endoplasmic reticulum] -> PAS_chr3_0073_folding [endoplasmic reticulum membrane]. PAS_chr3_0073_OG_M1_GOG_G1_mature_GLER3_final demand, no gene assigned.
- PAS_chr3_0073_folding [endoplasmic reticulum membrane] -> GAT2_PP_no_2_fwd_complex [cytoplasm]. GAT2_PP_no_2_fwd_complex_formation, no gene assigned.
- PAS_chr3_0073_folding [endoplasmic reticulum membrane] -> GAT1_PP_no_2_fwd_complex [cytoplasm]. GAT1_PP_no_2_fwd_complex_formation, no gene assigned.
- 10 H2O [cytoplasm] + 10 ATP [cytoplasm] + PAS_chr3_0099_translocate_3 [cytoplasm] -> 10 H+ [cytoplasm] + 10 Phosphate [cytoplasm] + 10 ADP [cytoplasm] + PAS_chr3_0099 [endoplasmic reticulum]. PAS_chr3_0099_Post_translation_PSTA_sec_BIP_NEFS_complex, no gene assigned.
- H2O [cytoplasm] + PAS_chr3_0099_translocate_3 [cytoplasm] -> PAS_chr3_0099 [endoplasmic reticulum] + PAS_chr3_0099_sp [endoplasmic reticulum]. PAS_chr3_0099_Signal peptidase, no gene assigned.
- PAS_chr3_0099_sp [endoplasmic reticulum] -> PAS_chr3_0099_sp [cytoplasm]. PAS_chr3_0099_export sp to cytosol, no gene assigned.
- 8 Ubiquitin_for_Transfer [cytoplasm] + PAS_chr3_0099_OG_M1_misf_G5 [endoplasmic reticulum] -> 8 Ubiquitin [cytoplasm] + PAS_chr3_0099_OG_M1_misf_G6 [cytoplasm]. PAS_chr3_0099_OG_M1_Survaliancecplx formation of misfoled protein_Yos9p_Hrd1p_Hrd3p, no gene assigned.
- PAS_chr3_0099_OG_M1_misf_G6 [cytoplasm] -> 2 D-Mannose [endoplasmic reticulum] + PAS_chr3_0099_misfolding [cytoplasm]. PAS chr3 0099 OG M1 ERAD sec Dsk2p Rad23p Png1p Uba1p complex, no gene assigned.
- PAS_chr3_0099_OG_M1_COP_coated [endoplasmic reticulum] -> PAS_chr3_0099_OG_M1_COP_coated [cytoplasm]. PAS_chr3_0099_OG_M1_COPII_common_ERGLA_Sec12p_Sar1p_Sec23p_Sec24p_Erv29p COPII formation, no gene assigned.
- H2O [cytoplasm] + GTP [cytoplasm] + PAS_chr3_0099_OG_M1_COP_coated [cytoplasm] -> H+ [cytoplasm] + Phosphate [cytoplasm] + GDP [cytoplasm] + PAS_chr3_0099_OG_M1 [Golgi]. PAS_chr3_0099_OG_M1_COPII_common_ERGLA_Ypt1p_Uso1p_bug1p_Bet3p_Bet5p_Trs20p_Trs23p_Trs31p_Trs33p COPII fusion, no gene assigned.
- PAS_chr3_0099_OG_M1_GOG_G1_mature [Golgi] -> PAS_chr3_0099_folding [mitochondrion]. PAS chr3 0099 OG M1 GOG G1 mature transportFromGolgiToOthercompartment, no gene assigned.
- PAS_chr3_0099_folding [mitochondrion] -> NADtm_no_2_fwd_complex [cytoplasm]. NADtm_no_2_fwd_complex_formation, no gene assigned.
- PAS_chr3_0099_folding [mitochondrion] -> NADtm_no_2_rvs_complex [cytoplasm]. NADtm_no_2_rvs_complex_formation, no gene assigned.
- PAS_chr3_0100_peptide [cytoplasm] -> PAS_chr3_0100_peptide [mitochondrion]. Importing PAS_chr3_0100 into m, no gene assigned.
- PAS_chr3_0100_subunit [mitochondrion] -> PAS_chr3_0100_subunit [cytoplasm]. export PAS_chr3_0100 subunit from m, no gene assigned.
- PAS_chr3_0104_peptide [cytoplasm] -> PAS_chr3_0104_peptide [mitochondrion]. Importing PAS_chr3_0104 into m, no gene assigned.
- PAS_chr3_0104_subunit [mitochondrion] -> PAS_chr3_0104_subunit [cytoplasm]. export PAS_chr3_0104 subunit from m, no gene assigned.
- 12 H2O [cytoplasm] + 12 ATP [cytoplasm] + PAS_chr3_0107_translocate_3 [cytoplasm] -> 12 H+ [cytoplasm] + 12 Phosphate [cytoplasm] + 12 ADP [cytoplasm] + PAS_chr3_0107 [endoplasmic reticulum]. PAS_chr3_0107_Post_translation_PSTA_sec_BIP_NEFS_complex, no gene assigned.
- H2O [cytoplasm] + PAS_chr3_0107_translocate_3 [cytoplasm] -> PAS_chr3_0107 [endoplasmic reticulum] + PAS_chr3_0107_sp [endoplasmic reticulum]. PAS_chr3_0107_Signal peptidase, no gene assigned.
- PAS_chr3_0107_sp [endoplasmic reticulum] -> PAS_chr3_0107_sp [cytoplasm]. PAS_chr3_0107_export sp to cytosol, no gene assigned.
- 8 Ubiquitin_for_Transfer [cytoplasm] + PAS_chr3_0107_OG_M1_misf_G5 [endoplasmic reticulum] -> 8 Ubiquitin [cytoplasm] + PAS_chr3_0107_OG_M1_misf_G6 [cytoplasm]. PAS chr3 0107 OG M1 ERADM sec Sbh1p Sss1p Ssh1p Cdc48p Ubx2p Ufd1p Npl4p complex, no gene assigned.
- PAS_chr3_0107_OG_M1_misf_G6 [cytoplasm] -> D-Mannose [endoplasmic reticulum] + PAS_chr3_0107_misfolding [cytoplasm]. PAS chr3 0107 OG M1 ERAD sec Dsk2p Rad23p Png1p Uba1p complex, no gene assigned.
- PAS_chr3_0107_OG_M1_COP_coated [endoplasmic reticulum] -> PAS_chr3_0107_OG_M1_COP_coated [cytoplasm]. PAS_chr3_0107_OG_M1_COPII_common_ERGLA_Sec12p_Sar1p_Sec23p_Sec24p_Erv29p COPII formation, no gene assigned.
- H2O [cytoplasm] + GTP [cytoplasm] + PAS_chr3_0107_OG_M1_COP_coated [cytoplasm] -> H+ [cytoplasm] + Phosphate [cytoplasm] + GDP [cytoplasm] + PAS_chr3_0107_OG_M1 [Golgi]. PAS_chr3_0107_OG_M1_COPII_common_ERGLA_Ypt1p_Uso1p_bug1p_Bet3p_Bet5p_Trs20p_Trs23p_Trs31p_Trs33p COPII fusion, no gene assigned.
- 2 H2O [cytoplasm] + 2 GTP [cytoplasm] + PAS_chr3_0107_OG_M1_GOG_G1_mature [Golgi] -> 2 H+ [cytoplasm] + 2 Phosphate [cytoplasm] + 2 GDP [cytoplasm] + PAS_chr3_0107_OG_M1_GOG_G1_mature_COPI_G1 [cytoplasm]. PAS chr3 0107 OG M1 GOG G1 mature GLER COPI formation Arf1p Gea2p Rer1p Erd2p Cop1p Sec26p Sec27p Sec21p Ret2p Sec28p Ret3p, no gene assigned.
- PAS_chr3_0107_OG_M1_GOG_G1_mature_COPI_G1 [cytoplasm] -> PAS_chr3_0107_mature [endoplasmic reticulum]. PAS chr3 0107 OG M1 GOG G1 mature GLER COPI uncoating and fission Rer1p Ret2p Cop1p Sec27p Sec21p Bet1p, no gene assigned.
- PAS_chr3_0107_mature [endoplasmic reticulum] -> PAS_chr3_0107_folding [endoplasmic reticulum membrane]. PAS_chr3_0107_OG_M1_GOG_G1_mature_GLER3_final demand, no gene assigned.
- PAS_chr3_0107_folding [endoplasmic reticulum membrane] -> CHTNASE_no_1_fwd_complex [cytoplasm]. CHTNASE_no_1_fwd_complex_formation, no gene assigned.
- 12 H2O [cytoplasm] + 12 ATP [cytoplasm] + PAS_chr3_0124_translocate_3 [cytoplasm] -> 12 H+ [cytoplasm] + 12 Phosphate [cytoplasm] + 12 ADP [cytoplasm] + PAS_chr3_0124 [endoplasmic reticulum]. PAS_chr3_0124_Post_translation_PSTA_sec_BIP_NEFS_complex, no gene assigned.
- H2O [cytoplasm] + PAS_chr3_0124_translocate_3 [cytoplasm] -> PAS_chr3_0124 [endoplasmic reticulum] + PAS_chr3_0124_sp [endoplasmic reticulum]. PAS_chr3_0124_Signal peptidase, no gene assigned.
- PAS_chr3_0124_sp [endoplasmic reticulum] -> PAS_chr3_0124_sp [cytoplasm]. PAS_chr3_0124_export sp to cytosol, no gene assigned.
- 8 Ubiquitin_for_Transfer [cytoplasm] + PAS_chr3_0124_OG_M1_M9_misf_G5 [endoplasmic reticulum] -> 8 Ubiquitin [cytoplasm] + PAS_chr3_0124_OG_M1_M9_misf_G6 [cytoplasm]. PAS chr3 0124 OG M1 M9 ERADM sec Sbh1p Sss1p Ssh1p Cdc48p Ubx2p Ufd1p Npl4p complex, no gene assigned.
- PAS_chr3_0124_OG_M1_M9_misf_G6 [cytoplasm] -> 4 N-Acetyl-D-glucosamine 1-phosphate [cytoplasm] + 15 D-Mannose [endoplasmic reticulum] + PAS_chr3_0124_misfolding [cytoplasm]. PAS chr3 0124 OG M1 M9 ERAD sec Dsk2p Rad23p Png1p Uba1p complex, no gene assigned.
- PAS_chr3_0124_OG_M1_M8_COP_coated [endoplasmic reticulum] -> PAS_chr3_0124_OG_M1_M8_COP_coated [cytoplasm]. PAS_chr3_0124_OG_M1_M8_COPII_common_ERGLA_Sec12p_Sar1p_Sec23p_Sec24p_Erv29p COPII formation, no gene assigned.
- H2O [cytoplasm] + GTP [cytoplasm] + PAS_chr3_0124_OG_M1_M8_COP_coated [cytoplasm] -> H+ [cytoplasm] + Phosphate [cytoplasm] + GDP [cytoplasm] + PAS_chr3_0124_OG_M1_M8 [Golgi]. PAS_chr3_0124_OG_M1_M8_COPII_common_ERGLA_Ypt1p_Uso1p_bug1p_Bet3p_Bet5p_Trs20p_Trs23p_Trs31p_Trs33p COPII fusion, no gene assigned.
- 2 H2O [cytoplasm] + 2 GTP [cytoplasm] + PAS_chr3_0124_OG_M1_M8_GNG_G4_GOG_G1_mature [Golgi] -> 2 H+ [cytoplasm] + 2 Phosphate [cytoplasm] + 2 GDP [cytoplasm] + PAS_chr3_0124_OG_M1_M8_GNG_G4_GOG_G1_mature_COPI_G1 [cytoplasm]. PAS chr3 0124 OG M1 M8 GNG G4 GOG G1 mature GLER COPI formation Arf1p Gea2p Rer1p Erd2p Cop1p Sec26p Sec27p Sec21p Ret2p Sec28p Ret3p, no gene assigned.
- PAS_chr3_0124_OG_M1_M8_GNG_G4_GOG_G1_mature_COPI_G1 [cytoplasm] -> PAS_chr3_0124_mature [endoplasmic reticulum]. PAS chr3 0124 OG M1 M8 GNG G4 GOG G1 mature GLER COPI uncoating and fission Rer1p Ret2p Cop1p Sec27p Sec21p Bet1p, no gene assigned.
- PAS_chr3_0124_mature [endoplasmic reticulum] -> PAS_chr3_0124_folding [endoplasmic reticulum membrane]. PAS_chr3_0124_OG_M1_M8_GNG_G4_GOG_G1_mature_GLER3_final demand, no gene assigned.
- PAS_chr3_0124_folding [endoplasmic reticulum membrane] -> SQLErx_no_1_fwd_complex [cytoplasm]. SQLErx_no_1_fwd_complex_formation, no gene assigned.
- PAS_chr3_0124_folding [endoplasmic reticulum membrane] -> SQLEr_no_2_fwd_complex [cytoplasm]. SQLEr_no_2_fwd_complex_formation, no gene assigned.
- PAS_chr3_0141_peptide [cytoplasm] -> PAS_chr3_0141_peptide [vacuolar membrane]. Importing PAS_chr3_0141 into vm, no gene assigned.
- PAS_chr3_0141_subunit [vacuolar membrane] -> PAS_chr3_0141_subunit [cytoplasm]. export PAS_chr3_0141 subunit from vm, no gene assigned.
- PAS_chr3_0157_peptide [cytoplasm] -> PAS_chr3_0157_peptide [nucleus]. Importing PAS_chr3_0157 into n, no gene assigned.
- PAS_chr3_0157_subunit [nucleus] -> PAS_chr3_0157_subunit [cytoplasm]. export PAS_chr3_0157 subunit from n, no gene assigned.
- PAS_chr3_0169_peptide [cytoplasm] -> PAS_chr3_0169_peptide [mitochondrion]. Importing PAS_chr3_0169 into m, no gene assigned.
- PAS_chr3_0169_subunit [mitochondrion] -> PAS_chr3_0169_subunit [cytoplasm]. export PAS_chr3_0169 subunit from m, no gene assigned.
- PAS_chr3_0176_peptide [cytoplasm] -> PAS_chr3_0176_peptide [mitochondrion]. Importing PAS_chr3_0176 into m, no gene assigned.
- PAS_chr3_0176_subunit [mitochondrion] -> PAS_chr3_0176_subunit [cytoplasm]. export PAS_chr3_0176 subunit from m, no gene assigned.
- 7 H2O [cytoplasm] + 7 ATP [cytoplasm] + PAS_chr3_0177_translocate_3 [cytoplasm] -> 7 H+ [cytoplasm] + 7 Phosphate [cytoplasm] + 7 ADP [cytoplasm] + PAS_chr3_0177 [endoplasmic reticulum]. PAS_chr3_0177_Post_translation_PSTA_sec_BIP_NEFS_complex, no gene assigned.
- H2O [cytoplasm] + PAS_chr3_0177_translocate_3 [cytoplasm] -> PAS_chr3_0177 [endoplasmic reticulum] + PAS_chr3_0177_sp [endoplasmic reticulum]. PAS_chr3_0177_Signal peptidase, no gene assigned.
- PAS_chr3_0177_sp [endoplasmic reticulum] -> PAS_chr3_0177_sp [cytoplasm]. PAS_chr3_0177_export sp to cytosol, no gene assigned.
- 8 Ubiquitin_for_Transfer [cytoplasm] + PAS_chr3_0177_misf_G5 [endoplasmic reticulum] -> 8 Ubiquitin [cytoplasm] + PAS_chr3_0177_misf_G6 [cytoplasm]. PAS_chr3_0177_Survaliancecplx formation of misfoled protein_Yos9p_Hrd1p_Hrd3p, no gene assigned.
- PAS_chr3_0177_COP_coated [endoplasmic reticulum] -> PAS_chr3_0177_COP_coated [cytoplasm]. PAS_chr3_0177_COPII_common_ERGLA_Sec12p_Sar1p_Sec23p_Sec24p_Erv29p COPII formation, no gene assigned.
- H2O [cytoplasm] + GTP [cytoplasm] + PAS_chr3_0177_COP_coated [cytoplasm] -> H+ [cytoplasm] + Phosphate [cytoplasm] + GDP [cytoplasm] + PAS_chr3_0177 [Golgi]. PAS_chr3_0177_COPII_common_ERGLA_Ypt1p_Uso1p_Bet3p_Bet5p_Trs20p_Trs23p_Trs31p_Trs33p COPII fusion, no gene assigned.
- PAS_chr3_0177_mature [Golgi] -> PAS_chr3_0177_folding [mitochondrion]. PAS chr3 0177 mature transportFromGolgiToOthercompartment, no gene assigned.
- PAS_chr3_0177_folding [mitochondrion] -> CITtbm_no_1_fwd_complex [cytoplasm]. CITtbm_no_1_fwd_complex_formation, no gene assigned.
- PAS_chr3_0177_folding [mitochondrion] -> CITtbm_no_1_rvs_complex [cytoplasm]. CITtbm_no_1_rvs_complex_formation, no gene assigned.
- PAS_chr3_0177_folding [mitochondrion] -> CITtam_no_1_fwd_complex [cytoplasm]. CITtam_no_1_fwd_complex_formation, no gene assigned.
- PAS_chr3_0177_folding [mitochondrion] -> CITtam_no_1_rvs_complex [cytoplasm]. CITtam_no_1_rvs_complex_formation, no gene assigned.
- PAS_chr3_0177_folding [mitochondrion] -> CITtcm_no_1_fwd_complex [cytoplasm]. CITtcm_no_1_fwd_complex_formation, no gene assigned.
- PAS_chr3_0177_folding [mitochondrion] -> CITtcm_no_1_rvs_complex [cytoplasm]. CITtcm_no_1_rvs_complex_formation, no gene assigned.
- PAS_chr3_0181_peptide [cytoplasm] -> PAS_chr3_0181_peptide [mitochondrion]. Importing PAS_chr3_0181 into m, no gene assigned.
- PAS_chr3_0181_subunit [mitochondrion] -> PAS_chr3_0181_subunit [cytoplasm]. export PAS_chr3_0181 subunit from m, no gene assigned.
- H2O [cytoplasm] + PAS_chr3_0184_translocate_3 [cytoplasm] -> PAS_chr3_0184 [endoplasmic reticulum] + PAS_chr3_0184_sp [endoplasmic reticulum]. PAS_chr3_0184 Signal peptidase, no gene assigned.
- PAS_chr3_0184_sp [endoplasmic reticulum] -> PAS_chr3_0184_sp [cytoplasm]. PAS_chr3_0184_export sp to cytosol, no gene assigned.
- 8 Ubiquitin_for_Transfer [cytoplasm] + PAS_chr3_0184_OG_M1_M9_misf_G5 [endoplasmic reticulum] -> 8 Ubiquitin [cytoplasm] + PAS_chr3_0184_OG_M1_M9_misf_G6 [cytoplasm]. PAS_chr3_0184_OG_M1_M9_Survaliancecplx formation of misfoled protein_Yos9p_Hrd1p_Hrd3p, no gene assigned.
- PAS_chr3_0184_OG_M1_M9_misf_G6 [cytoplasm] -> 2 N-Acetyl-D-glucosamine 1-phosphate [cytoplasm] + 8 D-Mannose [endoplasmic reticulum] + PAS_chr3_0184_misfolding [cytoplasm]. PAS chr3 0184 OG M1 M9 ERAD sec Dsk2p Rad23p Png1p Uba1p complex, no gene assigned.
- PAS_chr3_0184_OG_M1_M8_COP_coated [endoplasmic reticulum] -> PAS_chr3_0184_OG_M1_M8_COP_coated [cytoplasm]. PAS_chr3_0184_OG_M1_M8_COPII_common_ERGLA_Sec12p_Sar1p_Sec23p_Sec24p_Erv29p COPII formation, no gene assigned.
- H2O [cytoplasm] + GTP [cytoplasm] + PAS_chr3_0184_OG_M1_M8_COP_coated [cytoplasm] -> H+ [cytoplasm] + Phosphate [cytoplasm] + GDP [cytoplasm] + PAS_chr3_0184_OG_M1_M8 [Golgi]. PAS_chr3_0184_OG_M1_M8_COPII_common_ERGLA_Ypt1p_Uso1p_bug1p_Bet3p_Bet5p_Trs20p_Trs23p_Trs31p_Trs33p COPII fusion, no gene assigned.
- H2O [cytoplasm] + GTP [cytoplasm] + PAS_chr3_0184_OG_M1_M8_GNG_G4_GOG_G1_mature [Golgi] -> H+ [cytoplasm] + Phosphate [cytoplasm] + GDP [cytoplasm] + PAS_chr3_0184_folding [cell envelope]. PAS chr3 0184 OG M1 M8 GNG G4 GOG G1 mature LDSV Arf1p Sec3p Sec5p Sec6p Sec8p Sec10p Sec15p Exo70p Exo84p Sec4p Chc1p Clc1p, no gene assigned.
- PAS_chr3_0184_folding [cell envelope] -> 13GS_no_6_fwd_complex [cytoplasm]. 13GS_no_6_fwd_complex_formation, no gene assigned.
- 7 H2O [cytoplasm] + 7 ATP [cytoplasm] + PAS_chr3_0198_translocate_3 [cytoplasm] -> 7 H+ [cytoplasm] + 7 Phosphate [cytoplasm] + 7 ADP [cytoplasm] + PAS_chr3_0198 [endoplasmic reticulum]. PAS_chr3_0198_Post_translation_PSTA_sec_BIP_NEFS_complex, no gene assigned.
- H2O [cytoplasm] + PAS_chr3_0198_translocate_3 [cytoplasm] -> PAS_chr3_0198 [endoplasmic reticulum] + PAS_chr3_0198_sp [endoplasmic reticulum]. PAS_chr3_0198_Signal peptidase, no gene assigned.
- PAS_chr3_0198_sp [endoplasmic reticulum] -> PAS_chr3_0198_sp [cytoplasm]. PAS_chr3_0198_export sp to cytosol, no gene assigned.
- 8 Ubiquitin_for_Transfer [cytoplasm] + PAS_chr3_0198_misf_G5 [endoplasmic reticulum] -> 8 Ubiquitin [cytoplasm] + PAS_chr3_0198_misf_G6 [cytoplasm]. PAS_chr3_0198_ERADM_sec_Sbh1p_Sss1p_Ssh1p_Cdc48p_Ubx2p_Ufd1p_Npl4p_complex, no gene assigned.
- PAS_chr3_0198_COP_coated [endoplasmic reticulum] -> PAS_chr3_0198_COP_coated [cytoplasm]. PAS_chr3_0198_COPII_common_ERGLA_Sec12p_Sar1p_Sec23p_Sec24p_Erv29p COPII formation, no gene assigned.